Cardiolipin Biosynthesis CL(16:1(9Z)/18:1(9Z)/20:3(11Z,14Z,17Z)/20:4(5Z,8Z,11Z,14Z)) (SMP0210121)

Organism: Homo sapiens
Category: Metabolite Pathway / Metabolic

Summary:
Cardiolipin (CL) is an important component of the inner mitochondrial membrane where it constitutes about 20% of the total lipid composition. It is essential for the optimal function of numerous enzymes that are involved in mitochondrial energy metabolism (Wikipedia). Cardiolipin biosynthesis occurs mainly in the mitochondria, but there also exists an alternative synthesis route for CDP-diacylglycerol that takes place in the endoplasmic reticulum. This second route may supplement this pathway. All membrane-localized enzymes are coloured dark green in the image. First, dihydroxyacetone phosphate (or glycerone phosphate) from glycolysis is used by the cytosolic enzyme glycerol-3-phosphate dehydrogenase [NAD(+)] to synthesize sn-glycerol 3-phosphate. Second, the mitochondrial outer membrane enzyme glycerol-3-phosphate acyltransferase esterifies an acyl-group to the sn-1 position of sn-glycerol 3-phosphate to form 1-acyl-sn-glycerol 3-phosphate (lysophosphatidic acid or LPA). Third, the enzyme 1-acyl-sn-glycerol-3-phosphate acyltransferase converts LPA into phosphatidic acid (PA or 1,2-diacyl-sn-glycerol 3-phosphate) by esterifying an acyl-group to the sn-2 position of the glycerol backbone. PA is then transferred to the inner mitochondrial membrane to continue cardiolipin synthesis. Fourth, magnesium-dependent phosphatidate cytidylyltransferase catalyzes the conversion of PA into CDP-diacylglycerol. Fifth, CDP-diacylglycerol--glycerol-3-phosphate 3-phosphatidyltransferase synthesizes phosphatidylglycerophosphate (PGP). Sixth, phosphatidylglycerophosphatase and protein-tyrosine phosphatase dephosphorylates PGP to form phosphatidylglycerol (PG). Last, cardiolipin synthase catalyzes the synthesis of cardiolipin by transferring a phosphatidyl group from a second CDP-diacylglycerol to PG. It requires a divalent metal cation cofactor.

Reactions among these elements:
1. Dihydroxyacetone phosphate + NADH => Glycerol 3-phosphate + NAD; catalyst: Glycerol-3-phosphate dehydrogenase [NAD(+)], cytoplasmic (GPD1)
2. LysoPA(16:1(9Z)/0:0) + Oleoyl-CoA => PA(16:1(9Z)/18:1(9Z)) + Coenzyme A; catalyst: 1-Acyl-sn-glycerol-3-phosphate acyltransferase epsilon (AGPAT5)
3. Cytidine triphosphate + PA(16:1(9Z)/18:1(9Z)) => Pyrophosphate + CDP-DG(16:1(9Z)/18:1(9Z)); catalyst: Phosphatidate cytidylyltransferase 2 (CDS2)
4. CDP-DG(16:1(9Z)/18:1(9Z)) + Glycerol 3-phosphate => PGP(16:1(9Z)/18:1(9Z)) + Cytidine monophosphate; catalyst: CDP-diacylglycerol--glycerol-3-phosphate 3-phosphatidyltransferase, mitochondrial (PGS1)

Proteins:
Glycerol-3-phosphate dehydrogenase [NAD(+)], cytoplasmic (GPD1, P21695); 1-Acyl-sn-glycerol-3-phosphate acyltransferase epsilon (AGPAT5, Q9NUQ2); Phosphatidate cytidylyltransferase 2 (CDS2, O95674); CDP-diacylglycerol--glycerol-3-phosphate 3-phosphatidyltransferase, mitochondrial (PGS1, Q32NB8); Phosphatidylglycerophosphatase and protein-tyrosine phosphatase 1 (PTPMT1, Q8WUK0); Cardiolipin synthase (CRLS1, Q9UJA2)

Metabolites:
CDP-DG(16:1(9Z)/18:1(9Z)); Cytidine monophosphate; Cytidine triphosphate; Dihydroxyacetone phosphate; Glycerol 3-phosphate; LysoPA(16:1(9Z)/0:0); NAD; NADH; Oleoyl-CoA; PA(16:1(9Z)/18:1(9Z)); PG(16:0/16:0); PGP(16:1(9Z)/18:1(9Z))

References:
PMID 16678169, PMID 21173190, PMID 22409430, PMID 16460752, PMID 24549054, PMID 7772607, PMID 14702039, PMID 17974005